One subsystem of iCre1355_mixo (FarukEfe/McMasterU-iGEM-2025-Modelling), a genome-scale metabolic model of Chlamydomonas reinhardtii: 3 reactions and 12 genes.

reaction | equation | compartment | EC | gene rule | PMID
(FeFe)-hydrogenase, chloroplast | 2 Reduced ferredoxin ⇌ 2 Oxidized ferredoxin + H2 + 2 H+ | chloroplast | 1.12.7.2, 1.12.99.- | (Cre03.g199800.t1.1 or Cre09.g396600.t1.1) and (Cre16.g658400.t1.2 or Cre17.g700950.t1.2 or Cre03.g183850.t1.2 or Cre06.g306350.t1.2 or Cre07.g334800.t1.2 or Cre07.g334800.t2.1) | -
(FeFe)-hydrogenase, cytoplasm | 2 Reduced ferredoxin ⇌ 2 Oxidized ferredoxin + H2 + 2 H+ | cytosol | 1.12.7.2, 1.12.99.- | (Cre03.g199800.t1.1 or Cre09.g396600.t1.1) and (Cre01.g006100.t1.2 or Cre12.g487900.t1.2 or Cre06.g291650.t1.2) | -
(FeFe)-hydrogenase, mitochondria | 2 Reduced ferredoxin ⇌ 2 Oxidized ferredoxin + H2 + 2 H+ | mitochondria | 1.12.7.2, 1.12.99.- | (Cre03.g199800.t1.1 or Cre09.g396600.t1.1) and Cre12.g559950.t1.2 | -

Subsystem: Pyruvate metabolism;Glyoxylate metabolism